A KEGG organism pathway
Organism: Yersinia ruckeri Big Creek 74 (serotype O2) (Prokaryotes > Bacteria > Enterobacteria > Yersinia)
Genes are placed on KEGG's reference pathway by orthology. The organism may not use every step.

## Reaction sequence 1
(1) beta-D-Glucose 6-phosphate => D-Glucono-1,5-lactone 6-phosphate. beta-D-Glucose 6-phosphate + NADP+ <=> D-Glucono-1,5-lactone 6-phosphate + NADPH + H+ (R02736, EC 1.1.1.363, 1.1.1.49). Catalysed by glucose-6-phosphate 1-dehydrogenase: UGYR_01040. Alternatively: beta-D-Glucose 6-phosphate + NAD+ <=> D-Glucono-1,5-lactone 6-phosphate + NADH + H+ (R10907, EC 1.1.1.363). Catalysed by glucose-6-phosphate 1-dehydrogenase: UGYR_01040.
(2) D-Glucono-1,5-lactone 6-phosphate => 6-Phospho-D-gluconate. D-Glucono-1,5-lactone 6-phosphate + H2O <=> 6-Phospho-D-gluconate (R02035, EC 3.1.1.31). Catalysed by 6-phosphogluconolactonase: UGYR_15680.
(3) 6-Phospho-D-gluconate => D-Ribulose 5-phosphate. 6-Phospho-D-gluconate + NADP+ <=> D-Ribulose 5-phosphate + CO2 + NADPH + H+ (R01528, EC 1.1.1.44). Catalysed by 6-phosphogluconate dehydrogenase: UGYR_16140. Alternatively: 6-Phospho-D-gluconate + NAD+ <=> D-Ribulose 5-phosphate + CO2 + NADH + H+ (R10221, EC 1.1.1.343). Catalysed by 6-phosphogluconate dehydrogenase: UGYR_16140.
(4) D-Ribulose 5-phosphate <=> D-Xylulose 5-phosphate (R01529, EC 5.1.3.1). Catalysed by ribulose-phosphate 3-epimerase: UGYR_11085.
(5) From the product of step 3: D-Ribulose 5-phosphate <=> D-Ribose 5-phosphate. D-Ribose 5-phosphate <=> D-Ribulose 5-phosphate (R01056, EC 5.3.1.6). Catalysed by ribose 5-phosphate isomerase A: UGYR_07145.
(6) D-Ribose 5-phosphate + D-Xylulose 5-phosphate <=> Sedoheptulose 7-phosphate + D-Glyceraldehyde 3-phosphate. Sedoheptulose 7-phosphate + D-Glyceraldehyde 3-phosphate <=> D-Ribose 5-phosphate + D-Xylulose 5-phosphate (R01641, EC 2.2.1.1). Catalysed by transketolase: UGYR_07185.
(7) Sedoheptulose 7-phosphate + D-Glyceraldehyde 3-phosphate <=> D-Erythrose 4-phosphate + D-Fructose 6-phosphate (R08575, EC 2.2.1.2). Catalysed by transaldolase: UGYR_12865.
(8) D-Erythrose 4-phosphate + D-Xylulose 5-phosphate <=> D-Fructose 6-phosphate + D-Glyceraldehyde 3-phosphate. D-Fructose 6-phosphate + D-Glyceraldehyde 3-phosphate <=> D-Erythrose 4-phosphate + D-Xylulose 5-phosphate (R01067, EC 2.2.1.1). Catalysed by transketolase: UGYR_07185.
(9) D-Fructose 6-phosphate <=> alpha-D-Glucose 6-phosphate. alpha-D-Glucose 6-phosphate <=> D-Fructose 6-phosphate (R13199, EC 5.3.1.9). Catalysed by glucose-6-phosphate isomerase: pgi (UGYR_08500).
(10) alpha-D-Glucose 6-phosphate <=> beta-D-Glucose 6-phosphate (R02739, EC 5.3.1.9). Catalysed by glucose-6-phosphate isomerase: pgi.

## Reaction sequence 2 (genes listed for only part of it)
(1) D-Ribulose 5-phosphate + Formaldehyde <=> D-arabino-Hex-3-ulose 6-phosphate. Reaction R05338. No gene is listed for this step.
(2) D-arabino-Hex-3-ulose 6-phosphate <=> D-Fructose 6-phosphate. Reaction R05339. No gene is listed for this step.
(3) D-Fructose 6-phosphate => D-Fructose 1,6-bisphosphate. ATP + D-Fructose 6-phosphate <=> ADP + D-Fructose 1,6-bisphosphate (R00756, EC 2.7.1.11). Catalysed by 6-phosphofructokinase 1: UGYR_09775; 6-phosphofructokinase 2: UGYR_07385.
(4) D-Fructose 1,6-bisphosphate <=> D-Glyceraldehyde 3-phosphate. D-Fructose 1,6-bisphosphate <=> Glycerone phosphate + D-Glyceraldehyde 3-phosphate (R01068, EC 4.1.2.13). Catalysed by fructose-bisphosphate aldolase, class II: UGYR_07170.

## Further reactions
* 2-Dehydro-3-deoxy-6-phospho-D-gluconate <=> D-Glyceraldehyde 3-phosphate + Pyruvate (R05605, EC 4.1.2.14). Catalysed by 2-dehydro-3-deoxyphosphogluconate aldolase / (4S)-4-hydroxy-2-oxoglutarate aldolase: UGYR_01045.
* D-Ribose 5-phosphate <=> 5-Phospho-alpha-D-ribose 1-diphosphate. ATP + D-Ribose 5-phosphate <=> AMP + 5-Phospho-alpha-D-ribose 1-diphosphate (R01049, EC 2.7.6.1). Catalysed by ribose-phosphate pyrophosphokinase: UGYR_00780.
* 2-Dehydro-3-deoxy-D-gluconate => 2-Dehydro-3-deoxy-6-phospho-D-gluconate. ATP + 2-Dehydro-3-deoxy-D-gluconate <=> ADP + 2-Dehydro-3-deoxy-6-phospho-D-gluconate (R01541, EC 2.7.1.45). Catalysed by 2-dehydro-3-deoxygluconokinase: UGYR_10740.
* D-Fructose 1,6-bisphosphate => D-Fructose 6-phosphate. D-Fructose 1,6-bisphosphate + H2O <=> D-Fructose 6-phosphate + Orthophosphate (R00762, EC 3.1.3.11). Catalysed by fructose-1,6-bisphosphatase II: UGYR_09740; fructose-1,6-bisphosphatase I: UGYR_11935.
* alpha-D-Glucose 6-phosphate <=> beta-D-Fructose 6-phosphate (R02740, EC 5.3.1.9). Catalysed by glucose-6-phosphate isomerase: pgi.
* D-Gluconic acid => 6-Phospho-D-gluconate. ATP + D-Gluconic acid <=> ADP + 6-Phospho-D-gluconate (R01737, EC 2.7.1.12). Catalysed by gluconokinase: idnK (UGYR_10850).
* D-Ribose <=> D-Ribose 5-phosphate. ATP + D-Ribose <=> ADP + D-Ribose 5-phosphate (R01051, EC 2.7.1.15). Catalysed by ribokinase: UGYR_10145.
* alpha-D-Ribose 1-phosphate <=> D-Ribose 5-phosphate (R01057, EC 5.4.2.2, 5.4.2.7). Catalysed by phosphoglucomutase: UGYR_15365; phosphopentomutase: UGYR_12760.
* 2-Deoxy-D-ribose 1-phosphate <=> 2-Deoxy-D-ribose 5-phosphate (R02749, EC 5.4.2.7). Catalysed by phosphopentomutase: UGYR_12760.
* 2-Deoxy-D-ribose 5-phosphate <=> D-Glyceraldehyde 3-phosphate. 2-Deoxy-D-ribose 5-phosphate <=> D-Glyceraldehyde 3-phosphate + Acetaldehyde (R01066, EC 4.1.2.4). Catalysed by deoxyribose-phosphate aldolase: UGYR_12750, UGYR_16235.
* Deoxyribose <=> 2-Deoxy-D-ribose 5-phosphate. 2-Deoxy-D-ribose 5-phosphate + ADP <=> Deoxyribose + ATP (R02750, EC 2.7.1.15). Catalysed by ribokinase: UGYR_10145.
* D-Ribose 1,5-bisphosphate => 5-Phospho-alpha-D-ribose 1-diphosphate. D-Ribose 1,5-bisphosphate + ATP <=> 5-Phospho-alpha-D-ribose 1-diphosphate + ADP (R06836, EC 2.7.4.23). Catalysed by ribose 1,5-bisphosphokinase: UGYR_12170.

Name of this pathway: Pentose phosphate pathway - Yersinia ruckeri Big Creek 74 (serotype O2)
KEGG pathway yrb00030
Class: Metabolism > Carbohydrate metabolism

The pentose phosphate pathway is a process of glucose turnover that produces NADPH as reducing equivalents and pentoses as essential parts of nucleotides. There are two different phases in the pathway. One is irreversible oxidative phase in which glucose-6P is converted to ribulose-5P by oxidative decarboxylation, and NADPH is generated. The other is reversible non-oxidative phase in which phosphorylated sugars are interconverted to generate xylulose-5P, ribulose-5P, and ribose-5P. Phosphoribosyl pyrophosphate (PRPP) formed from ribose-5P is an activated compound used in the biosynthesis of histidine and purine/pyrimidine nucleotides. This pathway map also shows the Entner-Doudoroff pathway where 6-P-gluconate is dehydrated and then cleaved into pyruvate and glyceraldehyde-3P.

## Modules complete in this genome
* Glucuronate degradation, glucuronate => pyruvate + glyceraldehyde-3P (M00061)
* Pentose phosphate pathway (Pentose phosphate cycle) (M00004)
* PRPP biosynthesis, ribose-5P => PRPP (M00005)
* Pentose phosphate pathway, oxidative phase, glucose-6P => ribulose-5P (M00006)
* Pentose phosphate pathway, non-oxidative phase, fructose-6P => ribose-5P (M00007)
* Galacturonate degradation, bacteria, galacturonate => pyruvate + glyceraldehyde-3P (M00631)
